# Cardiolipin Biosynthesis CL(20:5(5Z,8Z,11Z,14Z,17Z)/18:0/22:5(7Z,10Z,13Z,16Z,19Z)/18:2(9Z,12Z)) (SMP0238849)

Organism: Homo sapiens
Category: Metabolite Pathway / Metabolic

## Description
Cardiolipin (CL) is an important component of the inner mitochondrial membrane where it constitutes about 20% of the total lipid composition. It is essential for the optimal function of numerous enzymes that are involved in mitochondrial energy metabolism (Wikipedia). Cardiolipin biosynthesis occurs mainly in the mitochondria, but there also exists an alternative synthesis route for CDP-diacylglycerol that takes place in the endoplasmic reticulum. This second route may supplement this pathway. All membrane-localized enzymes are coloured dark green in the image. First, dihydroxyacetone phosphate (or glycerone phosphate) from glycolysis is used by the cytosolic enzyme glycerol-3-phosphate dehydrogenase [NAD(+)] to synthesize sn-glycerol 3-phosphate. Second, the mitochondrial outer membrane enzyme glycerol-3-phosphate acyltransferase esterifies an acyl-group to the sn-1 position of sn-glycerol 3-phosphate to form 1-acyl-sn-glycerol 3-phosphate (lysophosphatidic acid or LPA). Third, the enzyme 1-acyl-sn-glycerol-3-phosphate acyltransferase converts LPA into phosphatidic acid (PA or 1,2-diacyl-sn-glycerol 3-phosphate) by esterifying an acyl-group to the sn-2 position of the glycerol backbone. PA is then transferred to the inner mitochondrial membrane to continue cardiolipin synthesis. Fourth, magnesium-dependent phosphatidate cytidylyltransferase catalyzes the conversion of PA into CDP-diacylglycerol. Fifth, CDP-diacylglycerol--glycerol-3-phosphate 3-phosphatidyltransferase synthesizes phosphatidylglycerophosphate (PGP). Sixth, phosphatidylglycerophosphatase and protein-tyrosine phosphatase dephosphorylates PGP to form phosphatidylglycerol (PG). Last, cardiolipin synthase catalyzes the synthesis of cardiolipin by transferring a phosphatidyl group from a second CDP-diacylglycerol to PG. It requires a divalent metal cation cofactor.

## Reactions among these elements
1. Dihydroxyacetone phosphate + NADH => Glycerol 3-phosphate + NAD; catalyst: Glycerol-3-phosphate dehydrogenase [NAD(+)], cytoplasmic (GPD1)
2. Eicosapentaenoyl-CoA + Glycerol 3-phosphate => Coenzyme A + LysoPA(20:5(5Z,8Z,11Z,14Z,17Z)/0:0); catalyst: Glycerol-3-phosphate acyltransferase (GPAM)

## Proteins
Glycerol-3-phosphate dehydrogenase [NAD(+)], cytoplasmic (GPD1, P21695); 1-Acyl-sn-glycerol-3-phosphate acyltransferase epsilon (AGPAT5, Q9NUQ2); Phosphatidate cytidylyltransferase 2 (CDS2, O95674); CDP-diacylglycerol--glycerol-3-phosphate 3-phosphatidyltransferase, mitochondrial (PGS1, Q32NB8); Phosphatidylglycerophosphatase and protein-tyrosine phosphatase 1 (PTPMT1, Q8WUK0); Cardiolipin synthase (CRLS1, Q9UJA2); Glycerol-3-phosphate acyltransferase

## Genes in the diagram
GPAM

## Metabolites
CDP-DG(22:5(7Z,10Z,13Z,16Z,19Z)/18:2(9Z,12Z)); Coenzyme A; Cytidine monophosphate; Cytidine triphosphate; Dihydroxyacetone phosphate; Eicosapentaenoyl-CoA; Glycerol 3-phosphate; Hydrogen Ion; LysoPA(20:5(5Z,8Z,11Z,14Z,17Z)/0:0); NAD; NADH; PA(20:5(5Z,8Z,11Z,14Z,17Z)/18:0); PG(16:0/16:0); Phosphate; Pyrophosphate; Stearoyl-CoA; Water

## References
PMID 16678169, PMID 21173190, PMID 22409430, PMID 18238778, PMID 24549054, PMID 7772607, PMID 14702039, PMID 17974005